Alcanivorax-pacificus (paromita98/RECONSTRUCTION-OF-GENOME-SCALE-METABOLIC-MODEL): succinate to cytochrome bd oxidase electron transfer
Organism: Isoalcanivorax pacificus
8 reactions and 4 genes.

- 2 H+ [cytosol] + 0.5 O2 [cytosol] + Ubiquinol-8 [cytosol] → H2O [cytosol] + 2 H+ [extracellular space] + Ubiquinone-8 [cytosol]. cytochrome oxidase bd (ubiquinol-8: 2 protons) (periplasm) (EC 7.1.1.7, 1.10.3.14), encoded by NZ_CP004387_1_1696956_1698506 and NZ_CP004387_1_1698550_1699674.
- 4 H+ [cytosol] + O2 [cytosol] + 2 Ubiquinol-8 [cytosol] → 2 H2O [cytosol] + 4 H+ [extracellular space] + 2 Ubiquinone-8 [cytosol]. ubiquinol oxidase (EC 7.1.1.7, 1.10.3.14), encoded by NZ_CP004387_1_1696956_1698506 and NZ_CP004387_1_1698550_1699674.
- Fumarate + Menaquinol 8 → Succinate + Menaquinone 8 in the cytosol. fumarate reductase (EC 1.3.5.1), encoded by NZ_CP004387_1_1780771_1782543 or NZ_CP004387_1_1782562_1783269.
- Succinate + Ubiquinone-8 → Fumarate + Ubiquinol-8 in the cytosol. fumarate reductase complex (i.e. FRD, involved in anaerobic respiration, repressed in aerobic respiration) (EC 1.3.5.1), encoded by NZ_CP004387_1_1780771_1782543 or NZ_CP004387_1_1782562_1783269.
- Fumarate + 2-Demethylmenaquinol 8 → Succinate + 2-Demethylmenaquinone 8 in the cytosol. fumarate reductase (EC 1.3.5.1), encoded by NZ_CP004387_1_1780771_1782543 or NZ_CP004387_1_1782562_1783269.
- Succinate + Ubiquinone-6 → Fumarate + Ubiquinol-6 in the cytosol. Succinic dehydrogenase (EC 1.3.5.1), encoded by NZ_CP004387_1_1780771_1782543 or NZ_CP004387_1_1782562_1783269.
- Fumarate [cytosol] + mql7 [extracellular space] ⇌ Succinate [cytosol] + Menaquinone 7 [extracellular space]. succinate dehydrogenase (menaquinol 7:0 proton) (EC 1.3.5.1), encoded by NZ_CP004387_1_1780771_1782543 or NZ_CP004387_1_1782562_1783269.
- Fumarate [cytosol] + methymenaquinol 7 [extracellular space] → Succinate [cytosol] + methylmenaquinone 7 [extracellular space]. succinate dehydrogenase (methylmenaquinol 7: 0proton) (EC 1.3.5.1), encoded by NZ_CP004387_1_1780771_1782543 or NZ_CP004387_1_1782562_1783269.

Genes: NZ_CP004387_1_1696956_1698506, NZ_CP004387_1_1698550_1699674, NZ_CP004387_1_1780771_1782543, NZ_CP004387_1_1782562_1783269